EMBL GEMs Porphyromonas endodontalis ATCC 35406: NAD Metabolism
Organism: Porphyromonas endodontalis ATCC 35406
3 reactions and 5 genes.
The model file names no subsystems; reactions are grouped by the subsystem or pathway that their identifiers have in BiGG, VMH, KEGG or MetaCyc, so a group may be only a fragment of its pathway.

1. Nicotinate-mononucleotide adenylyltransferase, EC 6.3.5.1
   ATP + Deamino-NAD+ + L-Glutamine + H2O -> AMP + L-Glutamate + H+ + Nicotinamide adenine dinucleotide + Diphosphate  (cytosol)
   Genes: LA319_RS05960 [WP_004333414_1]

2. Nicotinamide ribonucleotide phosphohydrolase, EC 3.1.3.5
   H2O + NMN -> Phosphate + N Ribosylnicotinamide C11H15N2O5  (cytosol)
   Genes: surE [WP_004334108_1] or LA319_RS05375 [WP_040581245_1]

3. Purine nucleoside phosphorylase, EC 2.4.2.1
   Phosphate + N Ribosylnicotinamide C11H15N2O5 <-> H+ + Nicotinamide + Alpha-D-Ribose 1-phosphate  (cytosol)
   Genes: LA319_RS04650 [WP_004332004_1] or LA319_RS01245 [WP_004332547_1]